Fatty Acid Degradation in Sanguibacter keddieii DSM 10542
Subsystem of KBase model GCF_000024925.1, a genome-scale metabolic model of Sanguibacter keddieii DSM 10542. It holds 4 reactions and 4 genes.
The model file names no subsystems; reactions are grouped by the subsystem or pathway that their identifiers have in BiGG, VMH, KEGG or MetaCyc, so a group may be only a fragment of its pathway.

reaction | equation | compartment | EC | gene rule | PMID
rxn01451_c0: (S)-3-Hydroxybutanoyl-CoA:NAD+ oxidoreductase | NAD + (S)-3-Hydroxybutyryl-CoA ⇌ NADH + H+ + Acetoacetyl-CoA | cytosol | 1.1.1.211, 1.1.1.35 | SKED_RS08015 | -
rxn00178_c0: Acetyl-CoA:acetyl-CoA C-acetyltransferase | 2 Acetyl-CoA ⇌ CoA + Acetoacetyl-CoA | cytosol | 2.3.1.9 | (SKED_RS08020 and SKED_RS17165) or SKED_RS17165 | -
rxn02345_c0: (S)-3-Hydroxybutanoyl-CoA 3-epimerase | (S)-3-Hydroxybutyryl-CoA ⇌ (R)-3-Hydroxybutanoyl-CoA | cytosol | 5.1.2.3 | SKED_RS08015 | -
rxn02167_c0: (S)-3-Hydroxybutanoyl-CoA hydro-lyase | (S)-3-Hydroxybutyryl-CoA ⇌ H2O + Crotonyl-CoA | cytosol | 4.2.1.-, 4.2.1.17, 4.2.1.55 | SKED_RS03970 and SKED_RS08015 | -